EMBL GEMs Prevotella nanceiensis DSM 19126 JCM 15639: Lipopolysaccharide Biosynthesis / Recycling
Organism: Prevotella nanceiensis DSM 19126 JCM 15639
21 reactions and 14 genes.
The model file names no subsystems; reactions are grouped by the subsystem or pathway that their identifiers have in BiGG, VMH, KEGG or MetaCyc, so a group may be only a fragment of its pathway.

1. 3-deoxy -D-manno-octulosonic -acid 8-phosphate synthase (KDOPS), EC 2.5.1.55
   D-Arabinose 5-phosphate + H2O + Phosphoenolpyruvate => 3-Deoxy-D-manno-octulosonate 8-phosphate + Phosphate  (cytosol)
   Genes: kdsA

2. 3-deoxy-manno-octulosonate-8-phosphatase (KDOPP), EC 3.1.3.45
   H2O + 3-Deoxy-D-manno-octulosonate 8-phosphate => 3-Deoxy-D-manno-2-octulosonate + Phosphate  (cytosol)
   Genes: A3GM_RS0100070

3. 3-deoxy-manno-octulosonate cytidylyltransferase (KDOCT2), EC 2.7.7.38
   CTP + 3-Deoxy-D-manno-2-octulosonate => CMP-3-deoxy-D-manno-octulosonate + Diphosphate  (cytosol)
   Genes: kdsB

4. 3-deoxy-D-manno-octulosonic acid transferase (MOAT), EC 2.4.99.12
   CMP-3-deoxy-D-manno-octulosonate + 2,3,2'3'-Tetrakis(beta-hydroxymyristoyl)-D-glucosaminyl-1,6-beta-D-glucosamine 1,4'-bisphosphate => CMP + H+ + KDO-lipid IV(A)  (cytosol)
   Genes: A3GM_RS0110465

5. 3-deoxy-D-manno-octulosonic acid transferase (MOAT2), EC 2.4.99.13
   CMP-3-deoxy-D-manno-octulosonate + KDO-lipid IV(A) => CMP + H+ + KDO(2)-lipid IV(A)  (cytosol)
   Genes: A3GM_RS0110465

6. Endotoxin Synthesis (lauroyl transferase) (EDTXS1), EC 2.3.1.241
   Dodecanoyl-ACP (n-C12:0ACP) + KDO(2)-lipid IV(A) => Acyl carrier protein + KDO(2)-lipid IV(A) with laurate  (cytosol)

7. UDP-N-acetylglucosamine acyltransferase (UAGAAT), EC 2.3.1.129
   (R)-3-Hydroxytetradecanoyl-[acyl-carrier protein] + UDP-N-acetyl-D-glucosamine <=> Acyl carrier protein + UDP-3-O-(3-hydroxytetradecanoyl)-N-acetylglucosamine  (cytosol)
   Genes: lpxA or lpxA or (lpxA and A3GM_RS0105020)

8. UDP-3-O-acetylglucosamine deacetylase (UHGADA), EC 3.5.1.108
   H2O + UDP-3-O-(3-hydroxytetradecanoyl)-N-acetylglucosamine => Acetate + UDP-3-O-(3-hydroxytetradecanoyl)-D-glucosamine  (cytosol)
   Genes: A3GM_RS0100720

9. UDP-3-O-(3-hydroxymyristoyl)glucosamine acyltransferase (U23GAAT), EC 2.3.1.191
   (R)-3-Hydroxytetradecanoyl-[acyl-carrier protein] + UDP-3-O-(3-hydroxytetradecanoyl)-D-glucosamine => Acyl carrier protein + H+ + UDP-2,3-bis(3-hydroxytetradecanoyl)glucosamine  (cytosol)
   Genes: lpxD

10. Lipid A disaccaride synthase (LPADSS), EC 2.4.1.182
   2,3-Bis(3-hydroxytetradecanoyl)-beta-D-glucosaminyl 1-phosphate + UDP-2,3-bis(3-hydroxytetradecanoyl)glucosamine => H+ + Lipid A Disaccharide + UDP  (cytosol)
   Genes: lpxB

11. Tetraacyldisaccharide 4'kinase (TDSK), EC 2.7.1.130
   ATP + Lipid A Disaccharide => ADP + H+ + 2,3,2'3'-Tetrakis(beta-hydroxymyristoyl)-D-glucosaminyl-1,6-beta-D-glucosamine 1,4'-bisphosphate  (cytosol)
   Genes: lpxK

12. UDP-sugar hydrolase (USHD), EC 3.6.1.54
   H2O + UDP-2,3-bis(3-hydroxytetradecanoyl)glucosamine => 2 H+ + 2,3-Bis(3-hydroxytetradecanoyl)-beta-D-glucosaminyl 1-phosphate + UMP  (cytosol)
   Genes: A3GM_RS0110510

13. Endotoxin Synthesis (myristoyl transferase) (EDTXS2), EC 2.3.1.243
   KDO(2)-lipid IV(A) with laurate + Myristoyl-ACP (n-C14:0ACP) => Acyl carrier protein + KDO(2)-lipid (A)  (cytosol)

14. Lipid A transport via ABC system (periplasm) (LIPAabcpp)
   ATP [cytosol] + H2O [cytosol] + KDO(2)-lipid (A) [cytosol] => ADP [cytosol] + H+ [cytosol] + Phosphate [cytosol] + KDO(2)-lipid (A) [periplasm]
   Genes: A3GM_RS0103490 or A3GM_RS0105045

15. Phosphoethanolamine transferase (c-C16:1) (PETNT161pp)
   KDO(2)-lipid (A) + Phosphatidylethanolamine (dihexadec-9enoyl, n-C16:1) => 1,2-Diacyl-sn-glycerol (dihexadec-9-enoyl, n-C16:1) + Phosphoethanolamine KDO(2)-lipid (A)  (periplasm)
   Genes: A3GM_RS0104020

16. Phosphoethanolamine lipid A transport via vector (periplasm to extracellular) (ENLIPAtex)
   Phosphoethanolamine KDO(2)-lipid (A) [periplasm] => Phosphoethanolamine KDO(2)-lipid (A) [extracellular space]

17. Phosphoethanolamine transferase (c-C16:1) (PETNT181pp)
   KDO(2)-lipid (A) + Phosphatidylethanolamine (dioctadec-11-enoyl, n-C18:1) => 1,2-Diacyl-sn-glycerol (dioctadec-11-enoyl, n-C18:1) + Phosphoethanolamine KDO(2)-lipid (A)  (periplasm)
   Genes: A3GM_RS0104020

18. Galactosyltransferase LPS O antigen biosynthesis (OGLT)
   Undecaprenyl phosphate + UDPgalactose => UMP + Undecaprenyl-diphosphate-galactose  (cytosol)

19. Rhamnosyl transferase LPS O antigen biosynthesis (ORLT)
   DTDP-L-rhamnose + Undecaprenyl-diphosphate-galactose => DTDP + H+ + Undecaprenyl-diphosphate-galactose-rhamnose  (cytosol)

20. Mannosyl transferase LPS O antigen biosynthesis (OMLT)
   GDP-D-mannose + Undecaprenyl-diphosphate-galactose-rhamnose => GDP + H+ + Undecaprenyl-diphosphate-galactose-rhamnose-mannose  (cytosol)

21. Abequosyl transferase LPS O antigen biosynthesis (OALT)
   Undecaprenyl-diphosphate-galactose-rhamnose-mannose + CDP-abequose => CDP + H+ + Undecaprenyl diphosphate galactose-rhamnose-mannose-abequose  (cytosol)

Genes: kdsB, A3GM_RS0100070, kdsA, A3GM_RS0103490, A3GM_RS0105045, lpxB, A3GM_RS0110465, A3GM_RS0104020, lpxK, lpxD, lpxA, A3GM_RS0105020, A3GM_RS0100720, A3GM_RS0110510